De Novo Triacylglycerol Biosynthesis TG(14:0/20:3(8Z,11Z,14Z)/22:5(7Z,10Z,13Z,16Z,19Z)) (SMP0032495, PW033395)

Organism: Homo sapiens
Category: Metabolic

Description:
A triglyceride (TG, triacylglycerol, TAG, or triacylglyceride) is an ester derived from glycerol and three fatty acids. Triglycerides are the main constituents of body fat in humans and other animals, as well as vegetable fat. They are also present in the blood to enable the bidirectional transference of adipose fat and blood glucose from the liver, and are a major component of human skin oils. (Wikipedia) De novo biosynthesis of triglycerides is also known as the phosphatidic acid pathway, and it is mainly associated with the liver and adipose tissue. All membrane-localized enzymes are coloured dark green in the image. First, dihydroxyacetone phosphate (or glycerone phosphate) from glycolysis is used by the cytosolic enzyme glycerol-3-phosphate dehydrogenase [NAD(+)] to synthesize sn-glycerol 3-phosphate. Second, the mitochondrial outer membrane enzyme glycerol-3-phosphate acyltransferase esterifies an acyl-group to the sn-1 position of sn-glycerol 3-phosphate to form 1-acyl-sn-glycerol 3-phosphate (lysophosphatidic acid or LPA). The next three steps are localized to the endoplasmic reticulum membrane. The enzyme 1-acyl-sn-glycerol-3-phosphate acyltransferase converts LPA into phosphatidic acid (1,2-diacyl-sn-glycerol 3-phosphate) by esterifying an acyl-group to the sn-2 position of the glycerol backbone. Next, magnesium-dependent phosphatidate phosphatase catalyzes the conversion of phosphatidic acid into diacylglycerol. Last, the enzyme diacylglycerol O-acyltransferase synthesizes triacylglycerol from diacylglycerol and a fatty acyl-CoA.

Reactions and transport:
1. NADH + Dihydroxyacetone phosphate + Hydrogen Ion => NAD + Glycerol 3-phosphate; catalysed by Glycerol-3-phosphate dehydrogenase [NAD(+)], cytoplasmic (GPD1)
2. Tetradecanoyl-CoA + Glycerol 3-phosphate => Coenzyme A + LPA(14:0/0:0); catalysed by Glycerol-3-phosphate acyltransferase 1, mitochondrial (GPAM)
3. Dihomo-gamma-Linolenoyl-CoA + LPA(14:0/0:0) => Coenzyme A + PA(14:0/20:3(8Z,11Z,14Z)); catalysed by 1-acyl-sn-glycerol-3-phosphate acyltransferase alpha (AGPAT1)
4. Water + PA(14:0/20:3(8Z,11Z,14Z)) => DG(14:0/20:3(8Z,11Z,14Z)/0:0) + Phosphate; catalysed by Phosphatidate phosphatase LPIN1 (LPIN1)
5. Clupanodonoyl-CoA + DG(14:0/20:3(8Z,11Z,14Z)/0:0) => TG(14:0/20:3(8Z,11Z,14Z)/22:5(7Z,10Z,13Z,16Z,19Z)) + Coenzyme A; catalysed by Diacylglycerol O-acyltransferase 1 (DGAT1)

Linked pathways:
Glycolysis via Dihydroxyacetone phosphate

Proteins:
Glycerol-3-phosphate acyltransferase 1, mitochondrial (GPAM, Q9HCL2); Glycerol-3-phosphate dehydrogenase [NAD(+)], cytoplasmic (GPD1, P21695); 1-acyl-sn-glycerol-3-phosphate acyltransferase alpha (AGPAT1, Q99943); Diacylglycerol O-acyltransferase 1 (DGAT1, O75907); Phosphatidate phosphatase LPIN1 (LPIN1, Q14693)

Metabolites:
Clupanodonoyl-CoA; Coenzyme A; DG(14:0/20:3(8Z,11Z,14Z)/0:0); Dihomo-gamma-Linolenoyl-CoA; Dihydroxyacetone phosphate; Glycerol 3-phosphate; Hydrogen Ion; LPA(14:0/0:0); NAD; NADH; PA(14:0/20:3(8Z,11Z,14Z)); Phosphate; TG(14:0/20:3(8Z,11Z,14Z)/22:5(7Z,10Z,13Z,16Z,19Z)); Tetradecanoyl-CoA; Water

References:
PMID 18238778, PMID 21873652, PMID 16214399, PMID 8944226, PMID 24549054, PMID 7772607, PMID 14702039, PMID 17974005